A KEGG organism pathway
Organism: Salmonella enterica subsp. enterica serovar Typhimurium var. 5- CFSAN001921 (Prokaryotes > Bacteria > Enterobacteria > Salmonella)
Genes are placed on KEGG's reference pathway by orthology. The organism may not use every step.

## Reaction sequence 1
(1) Pyruvate => (S)-2-Acetolactate. (S)-2-Acetolactate + CO2 <=> 2 Pyruvate (R00226, EC 2.2.1.6). Catalysed by acetolactate synthase I/II/III large subunit: CFSAN001921_16845, CFSAN001921_20920, CFSAN001921_21460; acetolactate synthase I/III small subunit: ilvH (CFSAN001921_16840), CFSAN001921_21465; acetolactate synthase II small subunit: ilvM (CFSAN001921_20915).
(2) (S)-2-Acetolactate <=> 3-Hydroxy-3-methyl-2-oxobutanoic acid (R05071, EC 1.1.1.86). Catalysed by ketol-acid reductoisomerase: CFSAN001921_20880.
(3) 3-Hydroxy-3-methyl-2-oxobutanoic acid => (R)-2,3-Dihydroxy-3-methylbutanoate. (R)-2,3-Dihydroxy-3-methylbutanoate + NADP+ <=> 3-Hydroxy-3-methyl-2-oxobutanoic acid + NADPH + H+ (R04440, EC 1.1.1.86). Catalysed by ketol-acid reductoisomerase: CFSAN001921_20880.
  Alternative to steps 2-3: (S)-2-Acetolactate => (R)-2,3-Dihydroxy-3-methylbutanoate. (R)-2,3-Dihydroxy-3-methylbutanoate + NADP+ <=> (S)-2-Acetolactate + NADPH + H+ (R04439, EC 1.1.1.86). Catalysed by ketol-acid reductoisomerase: CFSAN001921_20880.
(4) (R)-2,3-Dihydroxy-3-methylbutanoate => 3-Methyl-2-oxobutanoic acid. (R)-2,3-Dihydroxy-3-methylbutanoate <=> 3-Methyl-2-oxobutanoic acid + H2O (R04441, EC 4.2.1.9). Catalysed by dihydroxy-acid dehydratase: CFSAN001921_20905, CFSAN001921_22790.
(5) 3-Methyl-2-oxobutanoic acid <=> L-Valine. L-Valine + 2-Oxoglutarate <=> 3-Methyl-2-oxobutanoic acid + L-Glutamate (R01214, EC 2.6.1.42). Catalysed by branched-chain amino acid aminotransferase: CFSAN001921_20910.
(6) New starting compound: 2-Oxobutanoate => (S)-2-Aceto-2-hydroxybutanoate. Pyruvate + 2-Oxobutanoate <=> (S)-2-Aceto-2-hydroxybutanoate + CO2 (R08648, EC 2.2.1.6). Catalysed by acetolactate synthase I/II/III large subunit: CFSAN001921_16845, CFSAN001921_20920, CFSAN001921_21460; acetolactate synthase I/III small subunit: ilvH, CFSAN001921_21465; acetolactate synthase II small subunit: ilvM.
(7) (S)-2-Aceto-2-hydroxybutanoate <=> (R)-3-Hydroxy-3-methyl-2-oxopentanoate (R05069, EC 1.1.1.86). Catalysed by ketol-acid reductoisomerase: CFSAN001921_20880.
(8) (R)-3-Hydroxy-3-methyl-2-oxopentanoate => (R)-2,3-Dihydroxy-3-methylpentanoate. (R)-2,3-Dihydroxy-3-methylpentanoate + NADP+ <=> (R)-3-Hydroxy-3-methyl-2-oxopentanoate + NADPH + H+ (R05068, EC 1.1.1.86). Catalysed by ketol-acid reductoisomerase: CFSAN001921_20880.
(9) (R)-2,3-Dihydroxy-3-methylpentanoate => (S)-3-Methyl-2-oxopentanoic acid. (R)-2,3-Dihydroxy-3-methylpentanoate <=> (S)-3-Methyl-2-oxopentanoic acid + H2O (R05070, EC 4.2.1.9). Catalysed by dihydroxy-acid dehydratase: CFSAN001921_20905, CFSAN001921_22790.
(10) (S)-3-Methyl-2-oxopentanoic acid <=> L-Isoleucine. L-Isoleucine + 2-Oxoglutarate <=> (S)-3-Methyl-2-oxopentanoic acid + L-Glutamate (R02199, EC 2.6.1.42). Catalysed by branched-chain amino acid aminotransferase: CFSAN001921_20910.

## Reaction sequence 2
(1) L-Aspartate => 4-Phospho-L-aspartate. ATP + L-Aspartate <=> ADP + 4-Phospho-L-aspartate (R00480, EC 2.7.2.4). Catalysed by aspartate kinase: CFSAN001921_19315; bifunctional aspartokinase / homoserine dehydrogenase 1: thrA (CFSAN001921_17425); bifunctional aspartokinase / homoserine dehydrogenase 2: metL (CFSAN001921_19910).
(2) 4-Phospho-L-aspartate => L-Aspartate 4-semialdehyde. L-Aspartate 4-semialdehyde + Orthophosphate + NADP+ <=> 4-Phospho-L-aspartate + NADPH + H+ (R02291, EC 1.2.1.11). Catalysed by aspartate-semialdehyde dehydrogenase: CFSAN001921_22750.
(3) L-Aspartate 4-semialdehyde => (2S,4S)-4-Hydroxy-2,3,4,5-tetrahydrodipicolinate. L-Aspartate 4-semialdehyde + Pyruvate <=> (2S,4S)-4-Hydroxy-2,3,4,5-tetrahydrodipicolinate + H2O (R10147, EC 4.3.3.7). Catalysed by 4-hydroxy-tetrahydrodipicolinate synthase: CFSAN001921_04320.
(4) (2S,4S)-4-Hydroxy-2,3,4,5-tetrahydrodipicolinate => 2,3,4,5-Tetrahydrodipicolinate. 2,3,4,5-Tetrahydrodipicolinate + NAD+ + H2O <=> (2S,4S)-4-Hydroxy-2,3,4,5-tetrahydrodipicolinate + NADH + H+ (R04198, EC 1.17.1.8). Catalysed by 4-hydroxy-tetrahydrodipicolinate reductase: CFSAN001921_17100. Alternatively: 2,3,4,5-Tetrahydrodipicolinate + NADP+ + H2O <=> (2S,4S)-4-Hydroxy-2,3,4,5-tetrahydrodipicolinate + NADPH + H+ (R04199, EC 1.17.1.8). Catalysed by 4-hydroxy-tetrahydrodipicolinate reductase: CFSAN001921_17100.
(5) 2,3,4,5-Tetrahydrodipicolinate => N-Succinyl-2-L-amino-6-oxoheptanedioate. Succinyl-CoA + 2,3,4,5-Tetrahydrodipicolinate + H2O <=> CoA + N-Succinyl-2-L-amino-6-oxoheptanedioate (R04365, EC 2.3.1.117). Catalysed by 2,3,4,5-tetrahydropyridine-2,6-dicarboxylate N-succinyltransferase: dapD (CFSAN001921_16340).
(6) N-Succinyl-2-L-amino-6-oxoheptanedioate => N-Succinyl-LL-2,6-diaminoheptanedioate. N-Succinyl-LL-2,6-diaminoheptanedioate + 2-Oxoglutarate <=> N-Succinyl-2-L-amino-6-oxoheptanedioate + L-Glutamate (R04475, EC 2.6.1.17). Catalysed by acetylornithine/N-succinyldiaminopimelate aminotransferase: argD (CFSAN001921_23105).
(7) N-Succinyl-LL-2,6-diaminoheptanedioate => LL-2,6-Diaminoheptanedioate. N-Succinyl-LL-2,6-diaminoheptanedioate + H2O <=> Succinate + LL-2,6-Diaminoheptanedioate (R02734, EC 3.5.1.18). Catalysed by succinyl-diaminopimelate desuccinylase: CFSAN001921_04350.
(8) LL-2,6-Diaminoheptanedioate <=> meso-2,6-Diaminoheptanedioate (R02735, EC 5.1.1.7). Catalysed by diaminopimelate epimerase: dapF (CFSAN001921_20700).
(9) meso-2,6-Diaminoheptanedioate => L-Lysine. meso-2,6-Diaminoheptanedioate <=> L-Lysine + CO2 (R00451, EC 4.1.1.20). Catalysed by diaminopimelate decarboxylase: CFSAN001921_02000.

## Reaction sequence 3 (genes listed for only part of it)
(1) L-Aspartate => 4-Phospho-L-aspartate. Reaction R00480 (CFSAN001921_19315, thrA, metL), as in step 1 of reaction sequence 2.
(2) 4-Phospho-L-aspartate => L-Aspartate 4-semialdehyde. Reaction R02291 (CFSAN001921_22750), as in step 2 of reaction sequence 2.
(3) L-Aspartate 4-semialdehyde => L-Homoserine. L-Homoserine + NAD+ <=> L-Aspartate 4-semialdehyde + NADH + H+ (R01773, EC 1.1.1.3). Catalysed by bifunctional aspartokinase / homoserine dehydrogenase 1: thrA; bifunctional aspartokinase / homoserine dehydrogenase 2: metL. Alternatively: L-Homoserine + NADP+ <=> L-Aspartate 4-semialdehyde + NADPH + H+ (R01775, EC 1.1.1.3). Catalysed by bifunctional aspartokinase / homoserine dehydrogenase 1: thrA; bifunctional aspartokinase / homoserine dehydrogenase 2: metL.
(4) L-Homoserine => O-Succinyl-L-homoserine. Succinyl-CoA + L-Homoserine <=> CoA + O-Succinyl-L-homoserine (R01777, EC 2.3.1.46). Catalysed by homoserine O-succinyltransferase/O-acetyltransferase: CFSAN001921_19515.
(5) O-Succinyl-L-homoserine => L-Cystathionine. O-Succinyl-L-homoserine + L-Cysteine <=> L-Cystathionine + Succinate (R03260, EC 2.5.1.48). Catalysed by cystathionine gamma-synthase: CFSAN001921_19915.
(6) From the product of step 3: L-Homoserine => O-Phospho-L-homoserine. ATP + L-Homoserine <=> ADP + O-Phospho-L-homoserine (R01771, EC 2.7.1.39). Catalysed by homoserine kinase: CFSAN001921_17420.
(7) O-Phospho-L-homoserine => L-Cystathionine. Reaction R13363. No gene is listed for this step.
(8) L-Cystathionine => L-Homocysteine. L-Cystathionine + H2O <=> L-Homocysteine + Ammonia + Pyruvate (R01286, EC 4.4.1.13). Catalysed by cysteine-S-conjugate beta-lyase: CFSAN001921_01210; cysteine-S-conjugate beta-lyase: CFSAN001921_09320.
(9) L-Homocysteine => L-Methionine. 5-Methyltetrahydrofolate + L-Homocysteine <=> Tetrahydrofolate + L-Methionine (R00946, EC 2.1.1.13). Catalysed by 5-methyltetrahydrofolate--homocysteine methyltransferase: metH (CFSAN001921_19480). Alternatively: 5-Methyltetrahydropteroyltri-L-glutamate + L-Homocysteine <=> Tetrahydropteroyltri-L-glutamate + L-Methionine (R04405, EC 2.1.1.14). Catalysed by 5-methyltetrahydropteroyltriglutamate--homocysteine methyltransferase: CFSAN001921_20605.

## Reaction sequence 4
(1) 5-Phospho-alpha-D-ribose 1-diphosphate => 1-(5-Phospho-D-ribosyl)-ATP. 1-(5-Phospho-D-ribosyl)-ATP + Diphosphate <=> ATP + 5-Phospho-alpha-D-ribose 1-diphosphate (R01071, EC 2.4.2.17). Catalysed by ATP phosphoribosyltransferase: hisG (CFSAN001921_06430).
(2) 1-(5-Phospho-D-ribosyl)-ATP => Phosphoribosyl-AMP. 1-(5-Phospho-D-ribosyl)-ATP + H2O <=> Phosphoribosyl-AMP + Diphosphate (R04035, EC 3.6.1.31). Catalysed by phosphoribosyl-AMP cyclohydrolase / phosphoribosyl-ATP pyrophosphohydrolase: CFSAN001921_06395.
(3) Phosphoribosyl-AMP => 5-(5-Phospho-D-ribosylaminoformimino)-1-(5-phosphoribosyl)-imidazole-4-carboxamide. Phosphoribosyl-AMP + H2O <=> 5-(5-Phospho-D-ribosylaminoformimino)-1-(5-phosphoribosyl)-imidazole-4-carboxamide (R04037, EC 3.5.4.19). Catalysed by phosphoribosyl-AMP cyclohydrolase / phosphoribosyl-ATP pyrophosphohydrolase: CFSAN001921_06395.
(4) 5-(5-Phospho-D-ribosylaminoformimino)-1-(5-phosphoribosyl)-imidazole-4-carboxamide <=> N-(5'-Phospho-D-1'-ribulosylformimino)-5-amino-1-(5''-phospho-D-ribosyl)-4-imidazolecarboxamide (R04640, EC 5.3.1.16). Catalysed by phosphoribosylformimino-5-aminoimidazole carboxamide ribotide isomerase: CFSAN001921_06405.
(5) N-(5'-Phospho-D-1'-ribulosylformimino)-5-amino-1-(5''-phospho-D-ribosyl)-4-imidazolecarboxamide => D-erythro-1-(Imidazol-4-yl)glycerol 3-phosphate. N-(5'-Phospho-D-1'-ribulosylformimino)-5-amino-1-(5''-phospho-D-ribosyl)-4-imidazolecarboxamide + L-Glutamine <=> D-erythro-1-(Imidazol-4-yl)glycerol 3-phosphate + 1-(5'-Phosphoribosyl)-5-amino-4-imidazolecarboxamide + L-Glutamate (R04558, EC 4.3.2.10). Catalysed by imidazole glycerol-phosphate synthase subunit HisF: CFSAN001921_06400; imidazole glycerol-phosphate synthase subunit HisH: hisH (CFSAN001921_06410).
(6) D-erythro-1-(Imidazol-4-yl)glycerol 3-phosphate => 3-(Imidazol-4-yl)-2-oxopropyl phosphate. D-erythro-1-(Imidazol-4-yl)glycerol 3-phosphate <=> 3-(Imidazol-4-yl)-2-oxopropyl phosphate + H2O (R03457, EC 4.2.1.19). Catalysed by imidazoleglycerol-phosphate dehydratase / histidinol-phosphatase: CFSAN001921_06415.
(7) 3-(Imidazol-4-yl)-2-oxopropyl phosphate => L-Histidinol phosphate. L-Histidinol phosphate + 2-Oxoglutarate <=> 3-(Imidazol-4-yl)-2-oxopropyl phosphate + L-Glutamate (R03243, EC 2.6.1.9). Catalysed by histidinol-phosphate aminotransferase: CFSAN001921_06420.
(8) L-Histidinol phosphate => L-Histidinol. L-Histidinol phosphate + H2O <=> L-Histidinol + Orthophosphate (R03013, EC 3.1.3.15). Catalysed by imidazoleglycerol-phosphate dehydratase / histidinol-phosphatase: CFSAN001921_06415.
(9) L-Histidinol => L-Histidinal. L-Histidinol + NAD+ <=> L-Histidinal + NADH + H+ (R03012, EC 1.1.1.23). Catalysed by histidinol dehydrogenase: hisD (CFSAN001921_06425).
(10) L-Histidinal => L-Histidine. L-Histidinal + H2O + NAD+ <=> L-Histidine + NADH + H+ (R01163, EC 1.1.1.23). Catalysed by histidinol dehydrogenase: hisD.

## Reaction sequence 5
(1) Phosphoenolpyruvate + D-Erythrose 4-phosphate => 2-Dehydro-3-deoxy-D-arabino-heptonate 7-phosphate. Phosphoenolpyruvate + D-Erythrose 4-phosphate + H2O <=> 2-Dehydro-3-deoxy-D-arabino-heptonate 7-phosphate + Orthophosphate (R01826, EC 2.5.1.54). Catalysed by 3-deoxy-7-phosphoheptulonate synthase: CFSAN001921_03680, CFSAN001921_10425, CFSAN001921_13225.
(2) 2-Dehydro-3-deoxy-D-arabino-heptonate 7-phosphate => 3-Dehydroquinate. 2-Dehydro-3-deoxy-D-arabino-heptonate 7-phosphate <=> 3-Dehydroquinate + Orthophosphate (R03083, EC 4.2.3.4). Catalysed by 3-dehydroquinate synthase: aroB (CFSAN001921_23015).
(3) 3-Dehydroquinate => 3-Dehydroshikimate. 3-Dehydroquinate <=> 3-Dehydroshikimate + H2O (R03084, EC 4.2.1.10). Catalysed by 3-dehydroquinate dehydratase I: CFSAN001921_10350.
(4) 3-Dehydroshikimate => Shikimate. Shikimate + NADP+ <=> 3-Dehydroshikimate + NADPH + H+ (R02413, EC 1.1.1.25). Catalysed by shikimate dehydrogenase: CFSAN001921_23430.
(5) Shikimate => Shikimate 3-phosphate. ATP + Shikimate <=> ADP + Shikimate 3-phosphate (R02412, EC 2.7.1.71). Catalysed by shikimate kinase: aroL (CFSAN001921_15100), aroK (CFSAN001921_23010).
(6) Shikimate 3-phosphate => 5-O-(1-Carboxyvinyl)-3-phosphoshikimate. Phosphoenolpyruvate + Shikimate 3-phosphate <=> Orthophosphate + 5-O-(1-Carboxyvinyl)-3-phosphoshikimate (R03460, EC 2.5.1.19). Catalysed by 3-phosphoshikimate 1-carboxyvinyltransferase: CFSAN001921_12315.
(7) 5-O-(1-Carboxyvinyl)-3-phosphoshikimate => Chorismate. 5-O-(1-Carboxyvinyl)-3-phosphoshikimate <=> Chorismate + Orthophosphate (R01714, EC 4.2.3.5). Catalysed by chorismate synthase: CFSAN001921_04865.

## Reaction sequence 6
(1) Chorismate => Anthranilate. Chorismate + Ammonia <=> Anthranilate + Pyruvate + H2O (R00985, EC 4.1.3.27). Catalysed by anthranilate synthase component I: CFSAN001921_08470; anthranilate synthase/phosphoribosyltransferase: CFSAN001921_08465. Alternatively: Chorismate + L-Glutamine <=> Anthranilate + Pyruvate + L-Glutamate (R00986, EC 4.1.3.27). Catalysed by anthranilate synthase component I: CFSAN001921_08470; anthranilate synthase/phosphoribosyltransferase: CFSAN001921_08465.
(2) Anthranilate => N-(5-Phospho-D-ribosyl)anthranilate. N-(5-Phospho-D-ribosyl)anthranilate + Diphosphate <=> Anthranilate + 5-Phospho-alpha-D-ribose 1-diphosphate (R01073, EC 2.4.2.18). Catalysed by anthranilate synthase/phosphoribosyltransferase: CFSAN001921_08465.
(3) N-(5-Phospho-D-ribosyl)anthranilate <=> 1-(2-Carboxyphenylamino)-1-deoxy-D-ribulose 5-phosphate (R03509, EC 5.3.1.24). Catalysed by indole-3-glycerol phosphate synthase / phosphoribosylanthranilate isomerase: CFSAN001921_08460.
(4) 1-(2-Carboxyphenylamino)-1-deoxy-D-ribulose 5-phosphate => Indoleglycerol phosphate. 1-(2-Carboxyphenylamino)-1-deoxy-D-ribulose 5-phosphate <=> Indoleglycerol phosphate + CO2 + H2O (R03508, EC 4.1.1.48). Catalysed by indole-3-glycerol phosphate synthase / phosphoribosylanthranilate isomerase: CFSAN001921_08460.
(5) Indoleglycerol phosphate => L-Tryptophan. L-Serine + Indoleglycerol phosphate <=> L-Tryptophan + D-Glyceraldehyde 3-phosphate + H2O (R02722, EC 4.2.1.20). Catalysed by tryptophan synthase alpha chain: CFSAN001921_08450; tryptophan synthase beta chain: CFSAN001921_08455.

## Reaction sequence 7
(1) Glycerone phosphate <=> D-Glyceraldehyde 3-phosphate. D-Glyceraldehyde 3-phosphate <=> Glycerone phosphate (R01015, EC 5.3.1.1). Catalysed by triosephosphate isomerase (TIM): CFSAN001921_20015.
(2) D-Glyceraldehyde 3-phosphate <=> 3-Phospho-D-glyceroyl phosphate. D-Glyceraldehyde 3-phosphate + Orthophosphate + NAD+ <=> 3-Phospho-D-glyceroyl phosphate + NADH + H+ (R01061, EC 1.2.1.12). Catalysed by glyceraldehyde 3-phosphate dehydrogenase (phosphorylating): CFSAN001921_10705.
(3) 3-Phospho-D-glyceroyl phosphate <=> 3-Phospho-D-glycerate. ATP + 3-Phospho-D-glycerate <=> ADP + 3-Phospho-D-glyceroyl phosphate (R01512, EC 2.7.2.3). Catalysed by phosphoglycerate kinase: CFSAN001921_01685.
(4) 3-Phospho-D-glycerate <=> 2-Phospho-D-glycerate. 2-Phospho-D-glycerate <=> 3-Phospho-D-glycerate (R01518, EC 5.4.2.11, 5.4.2.12). Catalysed by 2,3-bisphosphoglycerate-dependent phosphoglycerate mutase: gpmA (CFSAN001921_13165); 2,3-bisphosphoglycerate-independent phosphoglycerate mutase: CFSAN001921_21925; 2,3-bisphosphoglycerate-dependent phosphoglycerate mutase: CFSAN001921_17500.
(5) 2-Phospho-D-glycerate <=> Phosphoenolpyruvate. 2-Phospho-D-glycerate <=> Phosphoenolpyruvate + H2O (R00658, EC 4.2.1.11). Catalysed by enolase 1/2/3: eno (CFSAN001921_02315).
(6) Phosphoenolpyruvate => Pyruvate. ATP + Pyruvate <=> ADP + Phosphoenolpyruvate (R00200, EC 2.7.1.40). Catalysed by pyruvate kinase: CFSAN001921_07625, CFSAN001921_10255.

## Reaction sequence 8
(1) L-Glutamate => N-Acetyl-L-glutamate. Acetyl-CoA + L-Glutamate <=> CoA + N-Acetyl-L-glutamate (R00259, EC 2.3.1.1). Catalysed by amino-acid N-acetyltransferase: CFSAN001921_02110.
(2) N-Acetyl-L-glutamate => N-Acetyl-L-glutamate 5-phosphate. ATP + N-Acetyl-L-glutamate <=> ADP + N-Acetyl-L-glutamate 5-phosphate (R02649, EC 2.7.2.8). Catalysed by acetylglutamate kinase: CFSAN001921_19805.
(3) N-Acetyl-L-glutamate 5-phosphate => N-Acetyl-L-glutamate 5-semialdehyde. N-Acetyl-L-glutamate 5-semialdehyde + Orthophosphate + NADP+ <=> N-Acetyl-L-glutamate 5-phosphate + NADPH + H+ (R03443, EC 1.2.1.38). Catalysed by N-acetyl-gamma-glutamyl-phosphate reductase: CFSAN001921_19810.
(4) N-Acetyl-L-glutamate 5-semialdehyde => N-Acetylornithine. N-Acetylornithine + 2-Oxoglutarate <=> N-Acetyl-L-glutamate 5-semialdehyde + L-Glutamate (R02283, EC 2.6.1.11). Catalysed by acetylornithine/N-succinyldiaminopimelate aminotransferase: argD.
(5) N-Acetylornithine => L-Ornithine. N-Acetylornithine + H2O <=> Acetate + L-Ornithine (R00669, EC 3.5.1.16). Catalysed by acetylornithine deacetylase: CFSAN001921_19815.

## Reaction sequence 9
(1) D-Fructose 6-phosphate + D-Glyceraldehyde 3-phosphate <=> D-Erythrose 4-phosphate + D-Xylulose 5-phosphate (R01067, EC 2.2.1.1). Catalysed by transketolase: CFSAN001921_01650, CFSAN001921_04400, CFSAN001921_05090, CFSAN001921_05095.
(2) D-Erythrose 4-phosphate + D-Fructose 6-phosphate <=> Sedoheptulose 7-phosphate + D-Glyceraldehyde 3-phosphate. Sedoheptulose 7-phosphate + D-Glyceraldehyde 3-phosphate <=> D-Erythrose 4-phosphate + D-Fructose 6-phosphate (R08575, EC 2.2.1.2). Catalysed by transaldolase: CFSAN001921_04405, CFSAN001921_17400.
(3) Sedoheptulose 7-phosphate + D-Glyceraldehyde 3-phosphate <=> D-Ribose 5-phosphate + D-Xylulose 5-phosphate (R01641, EC 2.2.1.1). Catalysed by transketolase: CFSAN001921_01650, CFSAN001921_04400, CFSAN001921_05090, CFSAN001921_05095.
(4) D-Xylulose 5-phosphate <=> D-Ribulose 5-phosphate. D-Ribulose 5-phosphate <=> D-Xylulose 5-phosphate (R01529, EC 5.1.3.1). Catalysed by ribulose-phosphate 3-epimerase: CFSAN001921_20020, CFSAN001921_23030.
(5) D-Ribulose 5-phosphate <=> D-Ribose 5-phosphate. D-Ribose 5-phosphate <=> D-Ribulose 5-phosphate (R01056, EC 5.3.1.6). Catalysed by ribose 5-phosphate isomerase A: CFSAN001921_01720.

## Reaction sequence 10
(1) D-Ribulose 5-phosphate + Formaldehyde <=> D-arabino-Hex-3-ulose 6-phosphate (R05338, EC 4.1.2.43). Catalysed by 3-hexulose-6-phosphate synthase: CFSAN001921_03340.
(2) D-arabino-Hex-3-ulose 6-phosphate <=> D-Fructose 6-phosphate (R05339, EC 5.3.1.27). Catalysed by 6-phospho-3-hexuloisomerase: CFSAN001921_03335.
(3) D-Fructose 6-phosphate <=> D-Fructose 1,6-bisphosphate. ATP + D-Fructose 6-phosphate <=> ADP + D-Fructose 1,6-bisphosphate (R00756, EC 2.7.1.11). Catalysed by 6-phosphofructokinase 1: CFSAN001921_20110; 6-phosphofructokinase 2: CFSAN001921_10525.
(4) D-Fructose 1,6-bisphosphate <=> D-Glyceraldehyde 3-phosphate. D-Fructose 1,6-bisphosphate <=> Glycerone phosphate + D-Glyceraldehyde 3-phosphate (R01068, EC 4.1.2.13). Catalysed by fructose-bisphosphate aldolase, class II: CFSAN001921_01690; fructose-bisphosphate aldolase, class I: CFSAN001921_06085.

## Reaction sequence 11
(1) 3-Phospho-D-glycerate <=> 3-Phosphonooxypyruvate. 3-Phospho-D-glycerate + NAD+ <=> 3-Phosphonooxypyruvate + NADH + H+ (R01513, EC 1.1.1.95). Catalysed by D-3-phosphoglycerate dehydrogenase / 2-oxoglutarate reductase: CFSAN001921_01725.
(2) 3-Phosphonooxypyruvate <=> O-Phospho-L-serine. O-Phospho-L-serine + 2-Oxoglutarate <=> 3-Phosphonooxypyruvate + L-Glutamate (R04173, EC 2.6.1.52). Catalysed by phosphoserine aminotransferase: CFSAN001921_12320.
(3) O-Phospho-L-serine => L-Serine. O-Phospho-L-serine + H2O <=> L-Serine + Orthophosphate (R00582, EC 3.1.3.3). Catalysed by phosphoserine phosphatase: CFSAN001921_17535.

## Reaction sequence 12
(1) Chorismate <=> Prephenate (R01715, EC 5.4.99.5). Catalysed by chorismate mutase: CFSAN001921_10815; chorismate mutase / prephenate dehydratase: pheA (CFSAN001921_03695); chorismate mutase / prephenate dehydrogenase: tyrA (CFSAN001921_03685).
(2) Prephenate => Phenylpyruvate. Prephenate <=> Phenylpyruvate + H2O + CO2 (R01373, EC 4.2.1.51). Catalysed by chorismate mutase / prephenate dehydratase: pheA.
(3) Phenylpyruvate => L-Phenylalanine. L-Phenylalanine + 2-Oxoglutarate <=> Phenylpyruvate + L-Glutamate (R00694, EC 2.6.1.1, 2.6.1.57, 2.6.1.9). Catalysed by aspartate aminotransferase: CFSAN001921_12215; histidinol-phosphate aminotransferase: CFSAN001921_06420; aromatic-amino-acid transaminase: CFSAN001921_19175.

## Reaction sequence 13
(1) Chorismate => Prephenate. Reaction R01715 (CFSAN001921_10815, pheA, tyrA), as in step 1 of reaction sequence 12.
(2) Prephenate => 3-(4-Hydroxyphenyl)pyruvate. Prephenate + NAD+ <=> 3-(4-Hydroxyphenyl)pyruvate + CO2 + NADH + H+ (R01728, EC 1.3.1.12). Catalysed by chorismate mutase / prephenate dehydrogenase: tyrA.
(3) 3-(4-Hydroxyphenyl)pyruvate => L-Tyrosine. L-Tyrosine + 2-Oxoglutarate <=> 3-(4-Hydroxyphenyl)pyruvate + L-Glutamate (R00734, EC 2.6.1.1, 2.6.1.57, 2.6.1.9). Catalysed by aspartate aminotransferase: CFSAN001921_12215; histidinol-phosphate aminotransferase: CFSAN001921_06420; aromatic-amino-acid transaminase: CFSAN001921_19175.

## Reaction sequence 14
(1) Oxaloacetate + Acetyl-CoA => Citrate. Citrate + CoA <=> Acetyl-CoA + H2O + Oxaloacetate (R00351, EC 2.3.3.1, 2.3.3.5). Catalysed by citrate synthase: gltA (CFSAN001921_13380); 2-methylcitrate synthase: CFSAN001921_15200.
(2) Citrate => Isocitrate. Citrate <=> cis-Aconitate + H2O (R01325, EC 4.2.1.3). Catalysed by aconitate hydratase: CFSAN001921_08530; aconitate hydratase 2 / 2-methylisocitrate dehydratase: CFSAN001921_16620. Then: Isocitrate <=> cis-Aconitate + H2O (R01900, EC 4.2.1.3). Catalysed by aconitate hydratase: CFSAN001921_08530; aconitate hydratase 2 / 2-methylisocitrate dehydratase: CFSAN001921_16620. Alternatively: Citrate <=> Isocitrate (R01324, EC 4.2.1.3). Catalysed by aconitate hydratase: CFSAN001921_08530; aconitate hydratase 2 / 2-methylisocitrate dehydratase: CFSAN001921_16620.
(3) Isocitrate => 2-Oxoglutarate. Isocitrate + NADP+ <=> Oxalosuccinate + NADPH + H+ (R01899, EC 1.1.1.42). Catalysed by isocitrate dehydrogenase: CFSAN001921_10980. Then: Oxalosuccinate <=> 2-Oxoglutarate + CO2 (R00268, EC 1.1.1.42). Catalysed by isocitrate dehydrogenase: CFSAN001921_10980. Alternatively: Isocitrate + NADP+ <=> 2-Oxoglutarate + CO2 + NADPH + H+ (R00267, EC 1.1.1.42). Catalysed by isocitrate dehydrogenase: CFSAN001921_10980.

## Reaction sequence 15
(1) L-Glutamate => L-Glutamyl 5-phosphate. ATP + L-Glutamate <=> ADP + L-Glutamyl 5-phosphate (R00239, EC 2.7.2.11). Catalysed by glutamate 5-kinase: CFSAN001921_15795.
(2) L-Glutamyl 5-phosphate => L-Glutamate 5-semialdehyde. L-Glutamate 5-semialdehyde + Orthophosphate + NADP+ <=> L-Glutamyl 5-phosphate + NADPH + H+ (R03313, EC 1.2.1.41). Catalysed by glutamate-5-semialdehyde dehydrogenase: CFSAN001921_15790.
(3) L-Glutamate 5-semialdehyde => (S)-1-Pyrroline-5-carboxylate. L-Glutamate 5-semialdehyde <=> (S)-1-Pyrroline-5-carboxylate + H2O (R03314). Non-enzymatic.
(4) (S)-1-Pyrroline-5-carboxylate => L-Proline. L-Proline + NADP+ <=> (S)-1-Pyrroline-5-carboxylate + NADPH + H+ (R01251, EC 1.5.1.2). Catalysed by pyrroline-5-carboxylate reductase: CFSAN001921_15110.

## Reaction sequence 16
(1) Carbamoyl phosphate + L-Ornithine => L-Citrulline. Carbamoyl phosphate + L-Ornithine <=> Orthophosphate + L-Citrulline (R01398, EC 2.1.3.3). Catalysed by ornithine carbamoyltransferase: CFSAN001921_18080, CFSAN001921_18100.
(2) L-Citrulline + L-Aspartate => N-(L-Arginino)succinate. ATP + L-Citrulline + L-Aspartate <=> AMP + Diphosphate + N-(L-Arginino)succinate (R01954, EC 6.3.4.5). Catalysed by argininosuccinate synthase: CFSAN001921_00560.
(3) N-(L-Arginino)succinate => L-Arginine + Fumarate. N-(L-Arginino)succinate <=> Fumarate + L-Arginine (R01086, EC 4.3.2.1). Catalysed by argininosuccinate lyase: CFSAN001921_19800.

## Reaction sequence 17
(1) L-Serine => O-Acetyl-L-serine. L-Serine + Acetyl-CoA <=> O-Acetyl-L-serine + CoA (R00586, EC 2.3.1.30). Catalysed by serine O-acetyltransferase: cysE (CFSAN001921_21950).
(2) O-Acetyl-L-serine + Hydrogen sulfide => L-Cysteine. O-Acetyl-L-serine + Hydrogen sulfide <=> L-Cysteine + Acetate (R00897, EC 2.5.1.47). Catalysed by cysteine synthase: CFSAN001921_04620, CFSAN001921_14740.

## Reaction sequence 18 (genes listed for only part of it)
(1) Pyruvate => (R)-2-Methylmalate. Reaction R07399. No gene is listed for this step.
(2) (R)-2-Methylmalate => 2-Methylmaleate. (R)-2-Methylmalate <=> 2-Methylmaleate + H2O (R03896, EC 4.2.1.35). Catalysed by 3-isopropylmalate/(R)-2-methylmalate dehydratase large subunit: CFSAN001921_15390, CFSAN001921_16865; 3-isopropylmalate/(R)-2-methylmalate dehydratase small subunit: leuD (CFSAN001921_15385), leuD (CFSAN001921_16870).
(3) 2-Methylmaleate => D-erythro-3-Methylmalate. 2-Methylmaleate + H2O <=> D-erythro-3-Methylmalate (R03898, EC 4.2.1.35). Catalysed by 3-isopropylmalate/(R)-2-methylmalate dehydratase large subunit: CFSAN001921_15390, CFSAN001921_16865; 3-isopropylmalate/(R)-2-methylmalate dehydratase small subunit: leuD.
(4) D-erythro-3-Methylmalate => 2-Oxobutanoate. 2-Oxobutanoate + CO2 + NADH + H+ <=> D-erythro-3-Methylmalate + NAD+ (R00994, EC 1.1.1.85). Catalysed by 3-isopropylmalate dehydrogenase: CFSAN001921_16860.

## Reaction sequence 19 (genes listed for only part of it)
(1) L-Methionine => S-Adenosyl-L-methionine. Orthophosphate + Diphosphate + S-Adenosyl-L-methionine <=> ATP + L-Methionine + H2O (R00177, EC 2.5.1.6). Catalysed by S-adenosylmethionine synthetase: CFSAN001921_01580.
(2) S-Adenosyl-L-methionine => S-Adenosyl-L-homocysteine. Reaction R10404. No gene is listed for this step.
(3) S-Adenosyl-L-homocysteine => S-Ribosyl-L-homocysteine. S-Adenosyl-L-homocysteine + H2O <=> S-Ribosyl-L-homocysteine + Adenine (R00194, EC 3.2.2.9). Catalysed by adenosylhomocysteine nucleosidase: CFSAN001921_16370.
(4) S-Ribosyl-L-homocysteine => L-Homocysteine. S-Ribosyl-L-homocysteine <=> (S)-4,5-Dihydroxypentane-2,3-dione + L-Homocysteine (R01291, EC 4.4.1.21). Catalysed by S-ribosylhomocysteine lyase: CFSAN001921_02990.
(5) L-Homocysteine => L-Cystathionine. Reaction R10305. No gene is listed for this step.
(6) L-Cystathionine => L-Cysteine. Reaction R01001. No gene is listed for this step.

## Further reactions
  N-Acetyl-L-citrulline => L-Citrulline. N-Acetyl-L-citrulline + H2O <=> Acetate + L-Citrulline (R09107, EC 3.5.1.16). Catalysed by acetylornithine deacetylase: CFSAN001921_19815.
  L-Threonine => 2-Oxobutanoate. L-Threonine <=> 2-Oxobutanoate + Ammonia (R00996, EC 4.3.1.19). Catalysed by threonine dehydratase: CFSAN001921_00785, CFSAN001921_20900.
  O-Phospho-L-homoserine => L-Threonine. O-Phospho-L-homoserine + H2O <=> L-Threonine + Orthophosphate (R01466, EC 4.2.3.1). Catalysed by threonine synthase: CFSAN001921_17415.
  Prephenate => L-Arogenate. Oxaloacetate + L-Arogenate <=> L-Aspartate + Prephenate (R01731, EC 2.6.1.57). Catalysed by aromatic-amino-acid transaminase: CFSAN001921_19175.
  L-Arogenate => L-Phenylalanine. L-Arogenate <=> L-Phenylalanine + H2O + CO2 (R00691, EC 4.2.1.51). Catalysed by chorismate mutase / prephenate dehydratase: pheA.
  D-Ribose 5-phosphate => 5-Phospho-alpha-D-ribose 1-diphosphate. ATP + D-Ribose 5-phosphate <=> AMP + 5-Phospho-alpha-D-ribose 1-diphosphate (R01049, EC 2.7.6.1). Catalysed by ribose-phosphate pyrophosphokinase: CFSAN001921_08185.
  3-Methyl-2-oxobutanoic acid => alpha-Isopropylmalate. alpha-Isopropylmalate + CoA <=> Acetyl-CoA + 3-Methyl-2-oxobutanoic acid + H2O (R01213, EC 2.3.3.13). Catalysed by 2-isopropylmalate synthase: CFSAN001921_16855.
  alpha-Isopropylmalate => (2R,3S)-3-Isopropylmalate. (2R,3S)-3-Isopropylmalate <=> alpha-Isopropylmalate (R10170, EC 4.2.1.33). Catalysed by 3-isopropylmalate/(R)-2-methylmalate dehydratase large subunit: CFSAN001921_15390, CFSAN001921_16865; 3-isopropylmalate/(R)-2-methylmalate dehydratase small subunit: leuD.
  (2R,3S)-3-Isopropylmalate => 4-Methyl-2-oxopentanoate. (2R,3S)-3-Isopropylmalate + NAD+ <=> 4-Methyl-2-oxopentanoate + CO2 + NADH + H+ (R10052, EC 1.1.1.85). Catalysed by 3-isopropylmalate dehydrogenase: CFSAN001921_16860.
  L-Aspartate <=> Oxaloacetate. L-Aspartate + 2-Oxoglutarate <=> Oxaloacetate + L-Glutamate (R00355, EC 2.6.1.1). Catalysed by aspartate aminotransferase: CFSAN001921_12215.
  L-Aspartate => L-Asparagine. ATP + L-Aspartate + Ammonia <=> AMP + Diphosphate + L-Asparagine (R00483, EC 6.3.1.1). Catalysed by aspartate--ammonia ligase: CFSAN001921_21030.
  L-Aspartate => L-Asparagine. ATP + L-Aspartate + L-Glutamine + H2O <=> AMP + Diphosphate + L-Asparagine + L-Glutamate (R00578, EC 6.3.5.4). Catalysed by asparagine synthase (glutamine-hydrolysing): asnB (CFSAN001921_13630).
  L-Glutamate => L-Glutamine. ATP + L-Glutamate + Ammonia <=> ADP + Orthophosphate + L-Glutamine (R00253, EC 6.3.1.2). Catalysed by glutamine synthetase: glnA (CFSAN001921_20400).
  L-Glutamine => L-Glutamate. 2 L-Glutamate + NADP+ <=> L-Glutamine + 2-Oxoglutarate + NADPH + H+ (R00114, EC 1.4.1.13). Catalysed by glutamate synthase (NADPH) large chain: gltB (CFSAN001921_00340); glutamate synthase (NADPH) small chain: CFSAN001921_00335.
  L-Threonine <=> Glycine. L-Threonine <=> Glycine + Acetaldehyde (R00751, EC 4.1.2.48). Catalysed by threonine aldolase: CFSAN001921_12525.
  Glycine <=> L-Serine. 5,10-Methylenetetrahydrofolate + Glycine + H2O <=> Tetrahydrofolate + L-Serine (R00945, EC 2.1.2.1). Catalysed by glycine hydroxymethyltransferase: glyA (CFSAN001921_03995).
  L-Serine => Pyruvate. L-Serine <=> Pyruvate + Ammonia (R00220, EC 4.3.1.17, 4.3.1.19). Catalysed by L-serine dehydratase: CFSAN001921_00805, CFSAN001921_02215, CFSAN001921_05805, CFSAN001921_07955; threonine dehydratase: CFSAN001921_00785, CFSAN001921_20900.
  2-Oxoglutarate <=> L-Glutamate. L-Alanine + 2-Oxoglutarate <=> Pyruvate + L-Glutamate (R00258, EC 2.6.1.2). Catalysed by alanine-synthesizing transaminase: CFSAN001921_05140.
  (S)-1-Pyrroline-5-carboxylate => L-Proline. L-Proline + NAD+ <=> (S)-1-Pyrroline-5-carboxylate + NADH + H+ (R01248, EC 1.5.1.2). Catalysed by pyrroline-5-carboxylate reductase: CFSAN001921_15110.
  O-Phospho-L-serine => L-Cysteine. O-Phospho-L-serine + Hydrogen sulfide <=> L-Cysteine + Orthophosphate (R07274, EC 2.5.1.47). Catalysed by cysteine synthase: CFSAN001921_04620, CFSAN001921_14740.
  O-Acetyl-L-serine => S-Sulfo-L-cysteine. O-Acetyl-L-serine + Thiosulfate <=> S-Sulfo-L-cysteine + Acetate (R03132, EC 2.5.1.144). Catalysed by S-sulfo-L-cysteine synthase (O-acetyl-L-serine-dependent): cysM (CFSAN001921_04565).
  L-Histidinol => L-Histidine. L-Histidinol + 2 NAD+ + H2O <=> L-Histidine + 2 NADH + 2 H+ (R01158, EC 1.1.1.23). Catalysed by histidinol dehydrogenase: hisD.
  L-Leucine <=> 4-Methyl-2-oxopentanoate. L-Leucine + 2-Oxoglutarate <=> 4-Methyl-2-oxopentanoate + L-Glutamate (R01090, EC 2.6.1.42). Catalysed by branched-chain amino acid aminotransferase: CFSAN001921_20910.

This pathway is Biosynthesis of amino acids - Salmonella enterica subsp. enterica serovar Typhimurium var. 5- CFSAN001921.
KEGG pathway setc01230
Class: Pathway map

This map presents a modular architecture of the biosynthesis pathways of twenty amino acids, which may be viewed as consisting of the core part and its extensions. The core part is the KEGG module for conversion of three-carbon compounds from glyceraldehyde-3P to pyruvate, together with the pathways around serine and glycine. This KEGG module is the most conserved one in the KEGG MODULE database and is found in almost all the completely sequenced genomes. The extensions are the pathways containing the reaction modules RM001, RM033, RM032, and RM002 for biosynthesis of branched-chain amino acids (left) and basic amino acids (bottom), and the pathways for biosynthesis of histidine and aromatic amino acids (top right). It is interesting to note that the so-called essential amino acids that cannot be synthesized in human and other organisms generally appear in these extensions. Furthermore, the bottom extension of basic amino acids appears to be most divergent containing multiple pathways for lysine biosynthesis and multiple gene sets for arginine biosynthesis.

## Modules complete in this genome
  Valine/isoleucine biosynthesis, pyruvate => valine / 2-oxobutanoate => isoleucine (M00019)
  Serine biosynthesis, glycerate-3P => serine (M00020)
  Cysteine biosynthesis, serine => cysteine (M00021)
  Shikimate pathway, phosphoenolpyruvate + erythrose-4P => chorismate (M00022)
  Tryptophan biosynthesis, chorismate => tryptophan (M00023)
  Phenylalanine biosynthesis, chorismate => phenylpyruvate => phenylalanine (M00024)
  Tyrosine biosynthesis, chorismate => HPP => tyrosine (M00025)
  Histidine biosynthesis, PRPP => histidine (M00026)
  Ornithine biosynthesis, glutamate => ornithine (M00028)
  Formaldehyde assimilation, ribulose monophosphate pathway (M00345)
  Citrate cycle, first carbon oxidation, oxaloacetate => 2-oxoglutarate (M00010)
  Glycolysis, core module involving three-carbon compounds (M00002)
  PRPP biosynthesis, ribose-5P => PRPP (M00005)
  Pentose phosphate pathway, non-oxidative phase, fructose-6P => ribose-5P (M00007)
  Proline biosynthesis, glutamate => proline (M00015)
  Lysine biosynthesis, succinyl-DAP pathway, aspartate => lysine (M00016)
  Methionine biosynthesis, aspartate => homoserine => methionine (M00017)
  Threonine biosynthesis, aspartate => homoserine => threonine (M00018)
  Isoleucine biosynthesis, threonine => 2-oxobutanoate => isoleucine (M00570)
  Pentose phosphate pathway, archaea, fructose-6P => ribose-5P (M00580)
  Leucine biosynthesis, 2-oxoisovalerate => 2-oxoisocaproate (M00432)
  Arginine biosynthesis, ornithine => arginine (M00844)
